Pathway: Ubiquinone and other terpenoid-quinone biosynthesis - Lawsonia intracellularis PHE/MN1-00
KEGG pathway lip00130
Organism: Lawsonia intracellularis PHE/MN1-00 (Prokaryotes > Bacteria > Thermodesulfobacteriota > Lawsonia)
Genes are placed on KEGG's reference pathway by orthology. The organism may not use every step.
Class: Metabolism > Metabolism of cofactors and vitamins

Ubiquinone (UQ), also called coenzyme Q, and plastoquinone (PQ) are electron carriers in oxidative phosphorylation and photosynthesis, respectively. The quinoid nucleus of ubiquinone is derived from the shikimate pathway; 4-hydroxybenzoate is directly formed from chorismate in bacteria, while it can be formed from either chorismate or tyrosine in yeast. The following biosynthesis of terpenoid moiety involves reactions of prenylation, decarboxylation, and three hydroxylations alternating with three methylations. The order of these reactions are somewhat different between bacteria and yeast. Phylloquinone (vitamin K1), menaquinone (vitamin K2), and tocopherol (vitamin E) are fat-soluble vitamins. Phylloquinone is a compound present in all photosynthetic plants serving as a cofactor for photosystem I-mediated electron transport. Menaquinone is an obligatory component of the electron-transfer pathway in bacteria.

Reactions:
2-Succinylbenzoate => 2-Succinylbenzoyl-CoA. ATP + 2-Succinylbenzoate + CoA <=> AMP + Diphosphate + 2-Succinylbenzoyl-CoA (R04030, EC 6.2.1.26). Catalysed by o-succinylbenzoate---CoA ligase: menE (LI0806).
2-Succinylbenzoyl-CoA <=> 1,4-Dihydroxy-2-naphthoyl-CoA. 2-Succinylbenzoyl-CoA <=> 1,4-Dihydroxy-2-naphthoyl-CoA + H2O (R07263, EC 4.1.3.36). Catalysed by naphthoate synthase: menB (LI0807).
2-Methoxy-6-all-trans-polyprenyl-1,4-benzoquinol => 5-Methoxy-2-methyl-3-(all-trans-polyprenyl)benzene-1,4-diol. S-Adenosyl-L-methionine + 2-Methoxy-6-all-trans-polyprenyl-1,4-benzoquinol <=> S-Adenosyl-L-homocysteine + 5-Methoxy-2-methyl-3-(all-trans-polyprenyl)benzene-1,4-diol (R09737, EC 2.1.1.201). Catalysed by demethylmenaquinone methyltransferase / 2-methoxy-6-polyprenyl-1,4-benzoquinol methylase: ubiE (LI0017).
1,4-Dihydroxy-2-naphthoate + all-trans-Polyprenyl diphosphate => Demethylmenaquinol. all-trans-Polyprenyl diphosphate + 1,4-Dihydroxy-2-naphthoate <=> Demethylmenaquinol + Diphosphate + CO2 (R10757, EC 2.5.1.74). Catalysed by 1,4-dihydroxy-2-naphthoate polyprenyltransferase: menA (LI0759), menA (LI0757).
Demethylmenaquinol => Menaquinol. Demethylmenaquinol + S-Adenosyl-L-methionine <=> Menaquinol + S-Adenosyl-L-homocysteine (R09736, EC 2.1.1.163). Catalysed by demethylmenaquinone methyltransferase / 2-methoxy-6-polyprenyl-1,4-benzoquinol methylase: ubiE.
2-Polyprenyl-6-methoxy-1,4-benzoquinone + S-Adenosyl-L-methionine <=> 2-Polyprenyl-3-methyl-6-methoxy-1,4-benzoquinone + S-Adenosyl-L-homocysteine (R08774). Catalysed by demethylmenaquinone methyltransferase / 2-methoxy-6-polyprenyl-1,4-benzoquinol methylase: ubiE.
